One subsystem of AGORA 1.03 Enterobacter asburiae LF7a, a genome-scale metabolic model of Enterobacter asburiae LF7a: 28 reactions and 35 genes.

- 5-Dehydro-D-gluconate + H+ + NADPH <-> D-gluconate + NADP+ in the cytosol. 5-dehydro-D-gluconate reductase (EC 1.1.1, 1.1.1.69), encoded by g.27062.CDS.409.
- ATP + D-gluconate -> 6-Phospho-D-gluconate + ADP + H+ in the cytosol. gluconokinase (EC 2.7.1.12), encoded by (g.27062.CDS.304 or g.27062.CDS.4243) or (g.27062.CDS.4243 or g.27062.CDS.304).
- 6-Phospho-D-gluconate -> 2-Dehydro-3-deoxy-D-gluconate 6-phosphate + H2O in the cytosol. 6-phosphogluconate dehydratase (EC 4.2.1.12), encoded by 640513.3.peg.2721.
- 2-Dehydro-3-deoxy-D-gluconate 6-phosphate -> Glyceraldehyde 3-phosphate + pyruvate in the cytosol. 2-dehydro-3-deoxy-phosphogluconate aldolase (EC 4.1.2.14, 4.1.2.55), no gene assigned.
- 2-deoxy-D-ribose 5-phosphate(2-) <-> acetaldehyde + Glyceraldehyde 3-phosphate in the cytosol. 2-Deoxy-D-ribose-5-phosphate acetaldehyde-lyase, encoded by g.27062.CDS.221.
- Glyceraldehyde 3-phosphate + Sedoheptulose 7-phosphate <-> D-Erythrose 4-phosphate + D-Fructose 6-phosphate in the cytosol. Transaldolase (EC 2.2.1.2), encoded by 640513.3.peg.1481 or 640513.3.peg.3313 or 640513.3.peg.4464 or 640513.3.peg.779.
- Sedoheptulose 1,7-bisphosphate <-> Dihydroxyacetone phosphate + D-Erythrose 4-phosphate in the cytosol. Sedoheptulose 1,7-bisphosphate D-glyceraldehyde-3-phosphate-lyase (EC 4.1.2, 4.1.2.13), encoded by g.27062.CDS.3529 or g.27062.CDS.3337.
- D-Erythrose 4-phosphate + D-xylulose 5-phosphate(2-) <-> D-Fructose 6-phosphate + Glyceraldehyde 3-phosphate in the cytosol. Transketolase (EC 2.2.1.1), encoded by 640513.3.peg.1236 or 640513.3.peg.1237 or 640513.3.peg.3166 or 640513.3.peg.3167 or 640513.3.peg.3314 or 640513.3.peg.3749.
- alpha-D-Ribose 5-phosphate + D-xylulose 5-phosphate(2-) <-> Glyceraldehyde 3-phosphate + Sedoheptulose 7-phosphate in the cytosol. Transketolase (EC 2.2.1.1), encoded by 640513.3.peg.1236 or 640513.3.peg.1237 or 640513.3.peg.3166 or 640513.3.peg.3167 or 640513.3.peg.3314 or 640513.3.peg.3749.
- ATP + Sedoheptulose 7-phosphate -> ADP + H+ + Sedoheptulose 1,7-bisphosphate in the cytosol. ATPSedoheptulose 7-phosphate 1-phosphotransferase (EC 2.7.1, 2.7.1.11), encoded by g.27062.CDS.4471.
- 6-Phospho-D-gluconate + NADP+ -> CO2 + NADPH + D-ribulose 5-phosphate(2-) in the cytosol. Phosphogluconate Dehydrogenase (EC 1.1.1.351, 1.1.1.44), encoded by 640513.3.peg.2950.
- D-ribulose 5-phosphate(2-) <-> D-xylulose 5-phosphate(2-) in the cytosol. Ribulose 5-Phosphate 3-Epimerase (EC 5.1.3.1), encoded by g.27062.CDS.4281.
- alpha-D-Ribose 5-phosphate <-> D-ribulose 5-phosphate(2-) in the cytosol. Ribose-5-Phosphate Isomerase (EC 5.3.1.6), encoded by 640513.3.peg.3741 or 640513.3.peg.492.
- 6-Phospho-D-gluconate + NAD+ -> CO2 + NADH + D-ribulose 5-phosphate(2-) in the cytosol. phosphogluconate dehydrogenase, NAD-dependent, encoded by g.27062.CDS.2065.
- ATP + 2-deoxy-D-ribose -> 2-deoxy-D-ribose 5-phosphate(2-) + ADP + H+ in the cytosol. Deoxyribokinase (EC 2.7.1.15), encoded by g.27062.CDS.4241.
- 2-Deoxy-D-ribose 1-phosphate <-> 2-deoxy-D-ribose 5-phosphate(2-) in the cytosol. 2-Deoxy-D-Ribose 1-Phosphate 1, 5-Phosphomutase Ec:5.4.2.7, encoded by g.27062.CDS.120 or g.27062.CDS.68.
- beta-D-glucose 6-phosphate + NADP+ <-> 6-phospho-D-glucono-1,5-lactone + H+ + NADPH in the cytosol. beta-D-Glucose-6-phosphateNADP+ 1-oxoreductase (EC 1.1.1.363, 1.1.1.49), encoded by 640513.3.peg.2722.
- D-Glucose 6-phosphate + NADP+ <-> 6-phospho-D-glucono-1,5-lactone + H+ + NADPH in the cytosol. Glucose 6-Phosphate Dehydrogenase (EC 1.1.1.363, 1.1.1.49), encoded by 640513.3.peg.2722.
- 6-phospho-D-glucono-1,5-lactone + H2O -> 6-Phospho-D-gluconate + H+ in the cytosol. 6-Phosphogluconolactonase (EC 3.1.1.31), encoded by 640513.3.peg.1408.
- D-glucose [extracellular space] + H2O [extracellular space] + Ubiquinone-8 [cytosol] -> D-gluconate [extracellular space] + H+ [extracellular space] + Ubiquinol-8 [cytosol]. Glucose dehydrogenase (ubiquinone-8 as acceptor), encoded by g.27062.CDS.1894 or g.27062.CDS.757.
- beta D-glucose + Menaquinone 8 <-> Gluconolactone + Menaquinol 8 in the cytosol. beta-D-Glucose:quinone 1-oxoreductase (menaquinone), encoded by 640513.3.peg.889.
- beta D-glucose + Ubiquinone-8 <-> Gluconolactone + Ubiquinol-8 in the cytosol. beta-D-Glucose:quinone 1-oxoreductase (ubiquinone), encoded by 640513.3.peg.889.
- alpha-D-Ribose 1-phosphate <-> alpha-D-Ribose 5-phosphate in the cytosol. Phosphopentomutase (EC 5.4.2, 5.4.2.2, 5.4.2.7), encoded by g.27062.CDS.120 or g.27062.CDS.68.
- ATP + alpha-D-Ribose 5-phosphate <-> AMP + H+ + 5-Phospho-alpha-D-ribose 1-diphosphate in the cytosol. Phosphoribosylpyrophosphate Synthetase (EC 2.7.6.1), encoded by g.27062.CDS.2861.
- ATP + D-ribose -> ADP + H+ + alpha-D-Ribose 5-phosphate in the cytosol. Ribokinase (EC 2.7.1.15), encoded by g.27062.CDS.4241.
- ATP + D-ribulose -> ADP + H+ + D-ribulose 5-phosphate(2-) in the cytosol. D-Ribulokinase, encoded by g.27062.CDS.493 or g.27062.CDS.3062.
- ATP + L-Ribulose -> ADP + H+ + L-Ribulose 5-phosphate in the cytosol. L-ribulokinase (L-ribulose) (EC 2.7.1.16), encoded by g.27062.CDS.493.
- ATP + D-xylulose -> ADP + H+ + D-xylulose 5-phosphate(2-) in the cytosol. Xylulokinase (EC 2.7.1.17), encoded by g.27062.CDS.715.

Subsystem: Pentose phosphate pathway